# One carbon pool by folate - Chlamydia trachomatis D/UW-3/CX
KEGG pathway ctr00670
Organism: Chlamydia trachomatis D/UW-3/CX (Prokaryotes > Bacteria > Chlamydiota > Chlamydia)
Genes are placed on KEGG's reference pathway by orthology. The organism may not use every step.
Class: Metabolism > Metabolism of cofactors and vitamins

[C1-unit interconversion, prokaryotes (module M00140, partly present)]
1. Tetrahydrofolate <=> 5,10-Methylenetetrahydrofolate. 5,10-Methylenetetrahydrofolate + Glycine + H2O <=> Tetrahydrofolate + L-Serine (R00945, EC 2.1.2.1). Catalysed by glycine hydroxymethyltransferase: glyA (CT_432).
2. 5,10-Methylenetetrahydrofolate <=> 5,10-Methenyltetrahydrofolate. 5,10-Methylenetetrahydrofolate + NADP+ <=> 5,10-Methenyltetrahydrofolate + NADPH (R01220, EC 1.5.1.5). Catalysed by methylenetetrahydrofolate dehydrogenase (NADP+) / methenyltetrahydrofolate cyclohydrolase: folD (CT_078).
3. 5,10-Methenyltetrahydrofolate <=> 10-Formyltetrahydrofolate. 5,10-Methenyltetrahydrofolate + H2O <=> 10-Formyltetrahydrofolate + H+ (R01655, EC 3.5.4.9). Catalysed by methylenetetrahydrofolate dehydrogenase (NADP+) / methenyltetrahydrofolate cyclohydrolase: folD.
4. 10-Formyltetrahydrofolate <=> Tetrahydrofolate. Reaction R00943. No gene is listed for this step.

[Further reactions]
  Dihydrofolate <=> Tetrahydrofolate. Tetrahydrofolate + NAD+ <=> Dihydrofolate + NADH + H+ (R00936, EC 1.5.1.3). Catalysed by dihydrofolate reductase: folA (CT_612).
  Dihydrofolate <=> Tetrahydrofolate. Tetrahydrofolate + NADP+ <=> Dihydrofolate + NADPH + H+ (R00939, EC 1.5.1.3). Catalysed by dihydrofolate reductase: folA.
  Folinic acid => 5,10-Methenyltetrahydrofolate. ATP + Folinic acid + H+ <=> ADP + Orthophosphate + 5,10-Methenyltetrahydrofolate (R02301, EC 6.3.3.2). Catalysed by 5-formyltetrahydrofolate cyclo-ligase: ygfA (CT_649).
  Folate => Tetrahydrofolate. Tetrahydrofolate + 2 NAD+ <=> Folate + 2 NADH + 2 H+ (R00937, EC 1.5.1.3). Catalysed by dihydrofolate reductase: folA.
  Folate => Tetrahydrofolate. Tetrahydrofolate + 2 NADP+ <=> Folate + 2 NADPH + 2 H+ (R00940, EC 1.5.1.3). Catalysed by dihydrofolate reductase: folA.
  Folate <=> Dihydrofolate. Dihydrofolate + NAD+ <=> Folate + NADH + H+ (R02235, EC 1.5.1.3). Catalysed by dihydrofolate reductase: folA.
  Folate <=> Dihydrofolate. Dihydrofolate + NADP+ <=> Folate + NADPH + H+ (R02236, EC 1.5.1.3). Catalysed by dihydrofolate reductase: folA.

[Other genes on the map]
  lpdA (CT_557): 2-oxoglutarate dehydrogenase complex dihydrolipoyl dehydrogenase [K00382; EC 1.8.1.4]
  gcsH (CT_282): glycine cleavage system protein H [K02437]
